Sphingolipid metabolism - Lactococcus garvieae ATCC 49156
KEGG pathway lgr00600
Organism: Lactococcus garvieae ATCC 49156 (Prokaryotes > Bacteria > Bacilli > Lactococcus)
Genes are placed on KEGG's reference pathway by orthology. The organism may not use every step.
Class: Metabolism > Lipid metabolism

Reactions:
  Gangliotriaosylceramide-II3 sulfate => Lactosylceramide sulfate. Gangliotriaosylceramide-II3 sulfate + H2O <=> Lactosylceramide sulfate + N-Acetyl-D-galactosamine (R12963, EC 3.2.1.52). Catalysed by hexosaminidase: LCGT_1498.
  Globoside => alpha-D-Galactosyl-(1->4)-beta-D-galactosyl-(1->4)-beta-D-glucosyl-(1<->1)-ceramide. alpha-D-Galactosyl-(1->4)-beta-D-galactosyl-(1->4)-beta-D-glucosyl-(1<->1)-ceramide + N-Acetyl-D-galactosamine <=> Globoside + H2O (R04184, EC 3.2.1.52). Catalysed by hexosaminidase: LCGT_1498.
  N-Acetyl-D-galactosaminyl-(N-acetylneuraminyl)-D-galactosyl-D-glucosylceramide => GM3. N-Acetyl-D-galactosaminyl-(N-acetylneuraminyl)-D-galactosyl-D-glucosylceramide + H2O <=> GM3 + N-Acetyl-D-galactosamine (R04586, EC 3.2.1.52). Catalysed by hexosaminidase: LCGT_1498.
  GA2 => Lactosylceramide. GA2 + H2O <=> Lactosylceramide + N-Acetyl-D-galactosamine (R03492, EC 3.2.1.52). Catalysed by hexosaminidase: LCGT_1498.
